One subsystem of AGORA2 Escherichia coli H397, a genome-scale metabolic model of Escherichia coli H397, version 2.01: 47 reactions and 78 genes.

1. 1-Pyrroline-4-hydroxy-2-carboxylate aminohydrolase (decyclizing), EC 3.5.4.22
   1-Pyrroline-4-hydroxy-2-carboxylate + Water + proton ⇌ 2,5-Dioxopentanoate + Ammonium  (cytosol)
   Genes: ESPG_RS16730

2. 5-deoxyadenosine nuclosidase
   5-Deoxyadenosine + Water → 5-deoxyribose + Adenine  (cytosol)

3. Trans-aconitate methyltransferase, EC 2.1.1.144
   trans-Aconitate + S-Adenosyl-L-methionine → E-3-carboxy-2-pentenedioate 6-methyl ester + S-Adenosyl-L-homocysteine  (cytosol)
   Genes: ESPG_RS18700 or WP_001286588.1

4. S-Adenosyl-L-methionine:[myelin-basic-protein]-arginine N-omega methyltransferase
   S-Adenosyl-L-methionine + [Myeline basic protein] L-arginine ⇌ S-Adenosyl-L-homocysteine + proton + [Myeline basic protein] N(omega)-methyl-L-arginine  (cytosol)
   Genes: WP_000096034.1

5. acetylornithine transaminase, EC 2.6.1.11
   N(2)-acetyl-L-ornithine + 2-Oxoglutarate ⇌ 2-acetamido-5-oxopentanoate + L-glutamate  (cytosol)
   Genes: 656398.3.4643_7.peg

6. glutamate 5-kinase, EC 2.7.2.11
   ATP + L-glutamate → ADP + L-Glutamate 5-phosphate  (cytosol)
   Genes: 656398.3.1506.peg

7. Glutamate-5-semialdehyde dehydrogenase, reversible, EC 1.2.1.41
   L-Glutamate 5-phosphate + proton + Nicotinamide adenine dinucleotide phosphate - reduced ⇌ L-Glutamate 5-semialdehyde + Nicotinamide adenine dinucleotide phosphate + hydrogenphosphate  (cytosol)
   Genes: ESPG_RS17330

8. ornithine transacetylase, EC 2.3.1.35
   N(2)-acetyl-L-ornithine + L-glutamate ⇌ N-acetyl-L-glutamate(2-) + Ornithine  (cytosol)
   Genes: 656398.3.4644_17.peg

9. acetylglutamate kinase, EC 2.7.2.8
   N-acetyl-L-glutamate(2-) + ATP → N-acetyl-L-gamma-glutamyl phosphate(3-) + ADP  (cytosol)
   Genes: (WP_001295507.1 or ESPG_RS02575) or (WP_001295507.1 or ESPG_RS02575)

10. L-Arginine:glycine amidinotransferase
   4-Aminobutanoate + L-arginine ⇌ 4-Guanidinobutanoate + Ornithine  (cytosol)
   Genes: ESPG_RS14940 or ESPG_RS11455 or ESPG_RS23975 or ESPG_RS02515

11. 4-Guanidinobutanoate amidinohydrolase
   4-Guanidinobutanoate + Water ⇌ 4-Aminobutanoate + Urea  (cytosol)
   Genes: WP_000069181.1 or ESPG_RS17005

12. Adenosylmethionine Decarboxylase, EC 4.1.1.50
   S-Adenosyl-L-methionine + proton → S-Adenosylmethioninamine + Carbon dioxide  (cytosol)
   Genes: ESPG_RS12005

13. allophanate hydrolase, EC 3.5.1.54
   Allophanate + Water + 3 proton → 2 Carbon dioxide + 2 Ammonium  (cytosol)
   Genes: ESPG_RS15490 and ESPG_RS15485

14. amidase, EC 3.5.1.4
   4-Guanidinobutanamide + Water → 4-Guanidinobutanoate + Ammonium  (cytosol)
   Genes: ESPG_RS17440

15. amidase, EC 3.5.1.4
   Water + 2-Phenylacetamide → Ammonium + phenylacetate  (cytosol)
   Genes: ESPG_RS17440

16. amidase, EC 3.5.1.4
   Acetamide + Water → Acetate + Ammonium  (cytosol)
   Genes: ESPG_RS17440

17. amidase, EC 3.5.1.4
   Acrylamide + Water → acrylate + Ammonium  (cytosol)
   Genes: ESPG_RS17440

18. Arginine deiminase, EC 3.5.3.6
   L-arginine + Water → L-citrulline + Ammonium  (cytosol)
   Genes: (WP_001346533.1 or ESPG_RS10500) or (ESPG_RS10500 or WP_001346533.1)

19. arginine decarboxylase, EC 4.1.1.19
   L-arginine + proton → agmatinium(2+) + Carbon dioxide  (cytosol)
   Genes: ESPG_RS09485 or ESPG_RS06915 or (ESPG_RS09855 or WP_000978670.1 or WP_001295380.1 or WP_000671170.1)

20. agmatinase, EC 3.5.3.11
   agmatinium(2+) + Water → Putrescine + Urea  (cytosol)
   Genes: WP_000105562.1 or ESPG_RS06925

21. Spermidine:putrescine 4-aminobutyltransferase
   Putrescine + Spermidine ⇌ trimethylenediaminium + Homospermidine  (cytosol)
   Genes: ESPG_RS02455 or WP_000197200.1

22. Putrescine:putrescine 4-aminobutyltransferase (ammonia-forming)
   2 Putrescine ⇌ Homospermidine + Ammonium  (cytosol)
   Genes: ESPG_RS02455 or WP_000197200.1

23. Putrescine Transaminase, EC 2.6.1.29
   2-Oxoglutarate + Putrescine → 4-Aminobutanal + L-glutamate  (cytosol)
   Genes: WP_001297164.1 or ESPG_RS06070

24. Arginine racemase
   L-arginine ⇌ D-arginine  (cytosol)
   Genes: ESPG_RS23220 or ESPG_RS00980

25. Arginine succinyltransferase, EC 2.3.1.109
   L-arginine + Succinyl-CoA → Coenzyme A + proton + N2-Succinyl-L-arginine  (cytosol)
   Genes: WP_000989442.1 or ESPG_RS19670

26. Succinylarginine dihydrolase, EC 2.6.1.69
   2 Water + 2 proton + N2-Succinyl-L-arginine → Carbon dioxide + 2 Ammonium + N2-Succinyl-L-ornithine  (cytosol)
   Genes: (ESPG_RS19660 or WP_000994978.1) or (ESPG_RS10500 or WP_001346533.1)

27. Succinylornithine transaminase, EC 2.6.1.81
   2-Oxoglutarate + N2-Succinyl-L-ornithine → L-glutamate + N2-Succinyl-L-glutamate 5-semialdehyde  (cytosol)
   Genes: ESPG_RS19675

28. Succinylglutamic semialdehyde dehydrogenase, EC 1.2.1.71
   Water + Nicotinamide adenine dinucleotide + N2-Succinyl-L-glutamate 5-semialdehyde → 2 proton + Nicotinamide adenine dinucleotide - reduced + N2-Succinyl-L-glutamate  (cytosol)
   Genes: ESPG_RS19665

29. Succinylglutamate desuccinylase, EC 3.5.1.96
   Water + N2-Succinyl-L-glutamate → L-glutamate + Succinate  (cytosol)
   Genes: (ESPG_RS19655 or WP_000368521.1) or (ESPG_RS19655 or WP_000368521.1)

30. Carbamate kinase, EC 2.7.2.2
   ATP + Carbon dioxide + Ammonium ⇌ ADP + Carbamoyl phosphate + 2 proton  (cytosol)
   Genes: ESPG_RS01110 or WP_000037984.1 or ESPG_RS16205 or WP_000855406.1 or WP_000661611.1 or ESPG_RS10495 or ESPG_RS17095 or WP_000240546.1 or WP_000428628.1

31. N-acetylornithine carbamoyltransferase, EC 2.1.3.9
   N(2)-acetyl-L-ornithine + Carbamoyl phosphate → N-Acetyl-L-citrulline + hydrogenphosphate  (cytosol)
   Genes: WP_000098592.1 or WP_001088081.1 or WP_000087294.1 or ESPG_RS01135 or ESPG_RS23980 or ESPG_RS06935

32. Creatinine iminohydrolase
   creatinine + Water + proton ⇌ N-Methylhydantoin + Ammonium  (cytosol)
   Genes: ESPG_RS17875 or WP_001176294.1

33. L-Erythro-4-Hydroxyglutamate:2-Oxoglutarate Aminotransferase, EC 2.6.1.1
   2-Oxoglutarate + erythro-4-hydroxy-L-glutamate(1-) → 4-hydroxy-2-oxoglutarate(2-) + L-glutamate  (cytosol)
   Genes: ESPG_RS14365 or WP_000462681.1

34. 2-dehydro-3-deoxy-phosphogluconate aldolase, EC 4.1.2.14
   4-hydroxy-2-oxoglutarate(2-) ⇌ glyoxylate + Pyruvate  (cytosol)
   Genes: (ESPG_RS20145 and ESPG_RS20145) or ESPG_RS20145

35. gamma-glutamyl-gamma aminobutyric acid dehydrogenase, EC 1.2.1.-
   gamma-glutamyl-gamma-butyraldehyde + Water + Nicotinamide adenine dinucleotide phosphate ⇌ gamma-glutamyl-gamma aminobutyric acid + 2 proton + Nicotinamide adenine dinucleotide phosphate - reduced  (cytosol)
   Genes: WP_001289178.1 or ESPG_RS04355 or WP_000799949.1

36. Gamma-glutamyl-gamma aminobutyric acid dehydrogenase, NAD, EC 1.2.1.-
   gamma-glutamyl-gamma-butyraldehyde + Water + Nicotinamide adenine dinucleotide ⇌ gamma-glutamyl-gamma aminobutyric acid + 2 proton + Nicotinamide adenine dinucleotide - reduced  (cytosol)
   Genes: ESPG_RS04355 or WP_001289178.1 or WP_000799949.1

37. methylthioadenosine nucleosidase, EC 3.2.2.16
   5-Methylthioadenosine + Water → 5-Methylthio-D-ribose + Adenine  (cytosol)
   Genes: ESPG_RS12290 and ESPG_RS12290

38. 5-methylthioribose kinase, EC 2.7.1.100
   5-Methylthio-D-ribose + ATP → 5-Methylthio-5-deoxy-D-ribose 1-phosphate + ADP + proton  (cytosol)
   Genes: ESPG_RS10890 or WP_000132325.1

39. 5-Methylthioribose-1-Phosphate Isomerase, EC 5.3.1.23
   5-Methylthio-5-deoxy-D-ribose 1-phosphate ⇌ 5-Methylthio-5-deoxy-D-ribulose 1-phosphate  (cytosol)
   Genes: ESPG_RS10895 or WP_001022015.1

40. L-ProlineNADP+ 5-oxidoreductase, EC 1.5.1.2
   Nicotinamide adenine dinucleotide phosphate + L-proline ⇌ 1-Pyrroline-5-carboxylate + 2 proton + Nicotinamide adenine dinucleotide phosphate - reduced  (cytosol)
   Genes: ESPG_RS16860 or WP_001331506.1

41. L-ProlineNAD+ 5-Oxidoreductase, EC 1.5.1.2, 1.5.99.8
   Nicotinamide adenine dinucleotide + L-proline → 1-Pyrroline-5-carboxylate + 2 proton + Nicotinamide adenine dinucleotide - reduced  (cytosol)
   Genes: WP_001331506.1 or ESPG_RS16860

42. Proline Dehydrogenase, EC 1.5.-.-, 1.5.99.8
   Flavin adenine dinucleotide oxidized + L-proline → 1-Pyrroline-5-carboxylate + Flavin adenine dinucleotide reduced + proton  (cytosol)
   Genes: ESPG_RS14020

43. Proline dehydrogenase (trans-4-Hydroxy-L-proline), EC 1.5.99.8
   trans-4-hydroxy-L-proline + Flavin adenine dinucleotide oxidized ⇌ L-1-Pyrroline-3-hydroxy-5-carboxylate + Flavin adenine dinucleotide reduced + proton  (cytosol)
   Genes: ESPG_RS14020

44. Glutathionylspermidine amidase, EC 3.5.1.78
   Glutathionylspermidine + Water → Reduced glutathione + Spermidine  (cytosol)
   Genes: ESPG_RS06535

45. Glutathionylspermidine synthetase, EC 6.3.1.8
   ATP + Reduced glutathione + Spermidine → ADP + Glutathionylspermidine + proton + hydrogenphosphate  (cytosol)
   Genes: ESPG_RS06535

46. Spermidine acetyltransferase, EC 2.3.1.57
   Acetyl-CoA + Spermidine → N(1)-acetylspermidinium(2+) + Coenzyme A + proton  (cytosol)
   Genes: ESPG_RS18865 or WP_001138584.1

47. Spermidine acetyltransferase (N8), EC 2.3.1.57, 2.6.1.29
   Acetyl-CoA + Spermidine → Coenzyme A + proton + N(8)-acetylspermidinium(2+)  (cytosol)
   Genes: WP_001138584.1 or ESPG_RS18865

Genes: ESPG_RS16730, WP_000069181.1, ESPG_RS17005, WP_001295507.1, ESPG_RS02575, WP_000098592.1, WP_001088081.1, WP_000087294.1, ESPG_RS01135, ESPG_RS23980, ESPG_RS06935, ESPG_RS18700, WP_001286588.1, 656398.3.4643_7.peg, ESPG_RS12005, WP_000105562.1, ESPG_RS06925, ESPG_RS15490, ESPG_RS15485, ESPG_RS17440, ESPG_RS14940, ESPG_RS11455, ESPG_RS23975, ESPG_RS02515, WP_001346533.1, ESPG_RS10500, ESPG_RS09485, ESPG_RS06915, ESPG_RS09855, WP_000978670.1, WP_001295380.1, WP_000671170.1, ESPG_RS23220, ESPG_RS00980, WP_000989442.1, ESPG_RS19670, ESPG_RS01110, WP_000037984.1, ESPG_RS16205, WP_000855406.1, WP_000661611.1, ESPG_RS10495, ESPG_RS17095, WP_000240546.1, WP_000428628.1, ESPG_RS17875, WP_001176294.1, ESPG_RS20145, ESPG_RS14365, WP_000462681.1, ESPG_RS17330, WP_001289178.1, ESPG_RS04355, WP_000799949.1, 656398.3.1506.peg, ESPG_RS06535, WP_000096034.1, ESPG_RS12290, ESPG_RS10895, WP_001022015.1, ESPG_RS10890, WP_000132325.1, 656398.3.4644_17.peg, ESPG_RS16860, WP_001331506.1, ESPG_RS14020, ESPG_RS02455, WP_000197200.1, WP_001297164.1, ESPG_RS06070, ESPG_RS19660, WP_000994978.1, ESPG_RS19655, WP_000368521.1, ESPG_RS19665, ESPG_RS19675, ESPG_RS18865, WP_001138584.1

Subsystem: Arginine and proline metabolism